Transport, Outer Membrane Porin in an organism or community that the file does not name (part 1 of 2)
Subsystem of mutant_rpe (IdunBurgos/SteadierCom-Case-Studies), a genome-scale metabolic model of an organism or community that the file does not name. It holds 276 reactions and 9 genes.
The model file names no subsystems; reactions are grouped by the subsystem or pathway that their identifiers have in BiGG, VMH, KEGG or MetaCyc, so a group may be only a fragment of its pathway.

1. Meso-2,6-Diaminoheptanedioate transport via diffusion (extracellular to periplasm)
   Meso-2,6-Diaminoheptanedioate [extracellular space] <=> Meso-2,6-Diaminoheptanedioate [periplasm]
   Genes: phoE or ompF or ompN or ompC
   MetaNetX MNXR94741

2. 3-hydroxycinnamic acid transport via diffusion (extracellular to periplasm)
   3-hydroxycinnamic acid [extracellular space] <=> 3-hydroxycinnamic acid [periplasm]
   Genes: phoE or ompF or ompN or ompC
   MetaNetX MNXR100571

3. 3-(3-hydroxyphenyl)propionate transport via diffusion (extracellular to periplasm)
   3-(3-hydroxy-phenyl)propionate [extracellular space] <=> 3-(3-hydroxy-phenyl)propionate [periplasm]
   Genes: ompF or ompN or ompC or phoE
   MetaNetX MNXR100697

4. Acetate transport via diffusion (extracellular to periplasm)
   Acetate [extracellular space] <=> Acetate [periplasm]
   Genes: phoE or ompF or ompN or ompC
   Rhea 27817, 27814; MetaNetX MNXR95431

5. Acetaldehyde transport via diffusion (extracellular to periplasm)
   Acetaldehyde [extracellular space] <=> Acetaldehyde [periplasm]
   Genes: phoE or ompF or ompN or ompC
   MetaNetX MNXR95212

6. N-acetyl-D-mannosamine transport via diffusion (extracellular to periplasm)
   N-Acetyl-D-mannosamine [extracellular space] <=> N-Acetyl-D-mannosamine [periplasm]
   Genes: ompC or phoE or ompF or ompN
   MetaNetX MNXR95277

7. N-acetylmuramate transport via diffusion (extracellular to periplasm)
   N-Acetylmuramate [extracellular space] => N-Acetylmuramate [periplasm]
   Genes: phoE or ompF or ompN or ompC
   MetaNetX MNXR95279

8. L-glutamate transport via diffusion (extracellular to periplasm)
   L-Glutamate [extracellular space] <=> L-Glutamate [periplasm]
   Genes: phoE or ompF or ompN or ompC
   MetaNetX MNXR100301

9. Glycine transport via diffusion (extracellular to periplasm)
   Glycine [extracellular space] <=> Glycine [periplasm]
   Genes: phoE or ompF or ompN or ompC
   MetaNetX MNXR100371

10. Glyceraldehyde transport via diffusion (extracellular to periplasm)
   D-Glyceraldehyde [extracellular space] <=> D-Glyceraldehyde [periplasm]
   Genes: phoE or ompF or ompN or ompC
   MetaNetX MNXR100311

11. Glycine betaine transport via diffusion (extracellular to periplasm)
   Glycine betaine [extracellular space] <=> Glycine betaine [periplasm]
   Genes: phoE or ompF or ompN or ompC
   Rhea 28945, 28944; MetaNetX MNXR100317

12. Glycerol transport via diffusion (extracellular to periplasm)
   Glycerol [extracellular space] <=> Glycerol [periplasm]
   Genes: phoE or ompF or ompN or ompC
   Rhea 29676, 29678; MetaNetX MNXR100343

13. Glycerol-3-phosphate transport via diffusion (extracellular to periplasm)
   Glycerol 3-phosphate [extracellular space] <=> Glycerol 3-phosphate [periplasm]
   Genes: phoE or ompF or ompN or ompC
   Rhea 34969, 34967; MetaNetX MNXR100308

14. Glycolate transport via diffusion (extracellular to periplasm)
   Glycolate [extracellular space] <=> Glycolate [periplasm]
   Genes: phoE or ompF or ompN or ompC
   Rhea 29448, 29450; MetaNetX MNXR100333

15. GTP transport via diffusion (extracellular to periplasm)
   GTP [extracellular space] <=> GTP [periplasm]
   Genes: ompN or ompC or phoE or ompF
   MetaNetX MNXR100462

16. Proton transport via diffusion (extracellular to periplasm)
   H+ [extracellular space] <=> H+ [periplasm]
   Genes: phoE or ompF or ompN or ompC
   Rhea 34980, 34981; MetaNetX MNXR100765

17. Hydrogen transport via diffusion (extracellular to periplasm)
   Hydrogen [extracellular space] <=> Hydrogen [periplasm]
   Genes: phoE or ompF or ompN or ompC
   MetaNetX MNXR100495

18. H2O transport via diffusion (extracellular to periplasm)
   H2O [extracellular space] <=> H2O [periplasm]
   Genes: ompL or spontaneous or ompG or ompA or ompC or phoE or ompN or ompF
   Rhea 29668, 29669; MetaNetX MNXR98641

19. 1,5-Diaminopentane transport via diffusion (extracellular to periplasm)
   1,5-Diaminopentane [extracellular space] <=> 1,5-Diaminopentane [periplasm]
   Genes: phoE or ompF or ompN or ompC
   MetaNetX MNXR97147

20. (S)-Propane-1,2-diol transport via diffusion (extracellular to periplasm)
   (S)-Propane-1,2-diol [extracellular space] <=> (S)-Propane-1,2-diol [periplasm]
   Genes: phoE or ompF or ompN or ompC
   MetaNetX MNXR94684

21. 2-dehydro-3-deoxy-D-gluconate transport via diffusion (extracellular to periplasm)
   2-Dehydro-3-deoxy-D-gluconate [extracellular space] <=> 2-Dehydro-3-deoxy-D-gluconate [periplasm]
   Genes: phoE or ompF or ompN or ompC
   MetaNetX MNXR138208

22. D-galacturonate transport via diffusion (extracellular to periplasm)
   D-Galacturonate [extracellular space] <=> D-Galacturonate [periplasm]
   Genes: phoE or ompF or ompN or ompC
   MetaNetX MNXR100021

23. D-galactose transport via diffusion (extracellular to periplasm)
   D-Galactose [extracellular space] <=> D-Galactose [periplasm]
   Genes: phoE or ompF or ompN or ompC
   Rhea 34918, 34917; MetaNetX MNXR100025

24. D-galactarte transport via diffusion (extracellular to periplasm)
   D-Galactarate [extracellular space] <=> D-Galactarate [periplasm]
   Genes: phoE or ompF or ompN or ompC
   Rhea 28478, 28480; MetaNetX MNXR99963

25. D-galactonate transport via diffusion (extracellular to periplasm)
   D-Galactonate [extracellular space] <=> D-Galactonate [periplasm]
   Genes: phoE or ompF or ompN or ompC
   MetaNetX MNXR99961

26. Galactitol transport via diffusion (extracellular to periplasm)
   Galactitol [extracellular space] <=> Galactitol [periplasm]
   Genes: phoE or ompF or ompN or ompC
   Rhea 33146, 33144; MetaNetX MNXR100019

27. D-glucosamine transport via diffusion (extracellular to periplasm)
   D-Glucosamine [extracellular space] <=> D-Glucosamine [periplasm]
   Genes: phoE or ompF or ompN or ompC
   MetaNetX MNXR100035

28. Gamma-butyrobetaine transport via diffusion (extracellular to periplasm)
   Gamma-butyrobetaine [extracellular space] <=> Gamma-butyrobetaine [periplasm]
   Genes: phoE or ompF or ompN or ompC
   Rhea 32838, 32837; MetaNetX MNXR100053

29. Indole transport via diffusion (extracellular to periplasm)
   Indole [extracellular space] <=> Indole [periplasm]
   Genes: phoE or ompF or ompN or ompC
   MetaNetX MNXR100836

30. L-lactate transport via diffusion (extracellular to periplasm)
   L-Lactate [extracellular space] <=> L-Lactate [periplasm]
   Genes: ompF or ompN or ompC or phoE
   Rhea 34989, 34988; MetaNetX MNXR100999

31. L-histidine transport via diffusion (extracellular to periplasm)
   L-Histidine [extracellular space] <=> L-Histidine [periplasm]
   Genes: phoE or ompF or ompN or ompC
   MetaNetX MNXR100649

32. Hexanoate transport via diffusion (extracellular to periplasm)
   Hexanoate (n-C6:0) [extracellular space] <=> Hexanoate (n-C6:0) [periplasm]
   Genes: phoE or ompF or ompN or ompC
   MetaNetX MNXR100750

33. Hypoxanthine transport via diffusion (extracellular to periplasm)
   Hypoxanthine [extracellular space] <=> Hypoxanthine [periplasm]
   Genes: ompC or phoE or ompF or ompN
   MetaNetX MNXR100749

34. L-idonate transport via diffusion (extracellular to periplasm)
   L-Idonate [extracellular space] <=> L-Idonate [periplasm]
   Genes: phoE or ompF or ompN or ompC
   MetaNetX MNXR100804

35. L-isoleucine transport via diffusion (extracellular to periplasm)
   L-Isoleucine [extracellular space] <=> L-Isoleucine [periplasm]
   Genes: phoE or ompF or ompN or ompC
   MetaNetX MNXR100824

36. Inositol transport via diffusion (extracellular to periplasm)
   Myo-Inositol [extracellular space] <=> Myo-Inositol [periplasm]
   Genes: phoE or ompF or ompN or ompC
   Rhea 32867, 32869; MetaNetX MNXR100848

37. Potassium transport via diffusion (extracellular to periplasm)
   Potassium [extracellular space] <=> Potassium [periplasm]
   Genes: phoE or ompF or ompN or ompC
   Rhea 29463, 29464; MetaNetX MNXR100950

38. D-glucarate transport via diffusion (extracellular to periplasm)
   D-Glucarate [extracellular space] <=> D-Glucarate [periplasm]
   Genes: phoE or ompF or ompN or ompC
   Rhea 28477, 28476; MetaNetX MNXR100222

39. D-gluconate transport via diffusion (extracellular to periplasm)
   D-Gluconate [extracellular space] <=> D-Gluconate [periplasm]
   Genes: phoE or ompF or ompN or ompC
   MetaNetX MNXR100210

40. D-glucuronat transport via diffusion (extracellular to periplasm)
   D-Glucuronate [extracellular space] <=> D-Glucuronate [periplasm]
   Genes: phoE or ompF or ompN or ompC
   MetaNetX MNXR100235

41. L-glutamine transport via diffusion (extracellular to periplasm)
   L-Glutamine [extracellular space] <=> L-Glutamine [periplasm]
   Genes: ompF or ompN or ompC or phoE
   MetaNetX MNXR100259

42. Oxygen transport via diffusion (extracellular to periplasm)
   O2 [extracellular space] <=> O2 [periplasm]
   Genes: phoE or ompF or ompN or ompC
   MetaNetX MNXR102090

43. Octanoate transport via diffusion (extracellular to periplasm)
   Octanoate (n-C8:0) [extracellular space] <=> Octanoate (n-C8:0) [periplasm]
   Genes: phoE or ompF or ompN or ompC
   Rhea 29761, 29762; MetaNetX MNXR99126

44. D-lactate transport via diffusion (extracellular to periplasm)
   D-Lactate [extracellular space] <=> D-Lactate [periplasm]
   Genes: phoE or ompF or ompN or ompC
   MetaNetX MNXR97840

45. Ornithine transport via diffusion (extracellular to periplasm)
   Ornithine [extracellular space] <=> Ornithine [periplasm]
   Genes: phoE or ompF or ompN or ompC
   MetaNetX MNXR102223

46. Fructoselysine transporter via diffusion (extracellular)
   Fructoselysine [extracellular space] <=> Fructoselysine [periplasm]
   Genes: phoE or ompF or ompN or ompC
   Rhea 28457, 28455; MetaNetX MNXR99657

47. Glucose transport via diffusion (extracellular to periplasm)
   D-Glucose [extracellular space] => D-Glucose [periplasm]
   Genes: lamB
   MetaNetX MNXR100188

48. L-aspartate transport via diffusion (extracellular to periplasm)
   L-Aspartate [extracellular space] <=> L-Aspartate [periplasm]
   Genes: phoE or ompF or ompN or ompC
   MetaNetX MNXR96107

49. L-phenylalanine transport via diffusion (extracellular to periplasm)
   L-Phenylalanine [extracellular space] <=> L-Phenylalanine [periplasm]
   Genes: phoE or ompF or ompN or ompC
   Rhea 27952, 27951; MetaNetX MNXR102637

50. Phosphate transport via diffusion (extracellular to periplasm)
   Phosphate [extracellular space] <=> Phosphate [periplasm]
   Genes: phoE or ompF or ompN or ompC
   Rhea 32824, 32826; MetaNetX MNXR102871

51. L-rhamnose transport via diffusion (extracellular to periplasm)
   L-Rhamnose [extracellular space] <=> L-Rhamnose [periplasm]
   Genes: phoE or ompC or ompF or ompN
   Rhea 34995, 34998; MetaNetX MNXR104042

52. Lactose transport via diffusion (extracellular to periplasm)
   Lactose [extracellular space] <=> Lactose [periplasm]
   Genes: phoE or ompF or ompN or ompC
   MetaNetX MNXR101027

53. L-leucine transport via diffusion (extracellular to periplasm)
   L-Leucine [extracellular space] <=> L-Leucine [periplasm]
   Genes: phoE or ompF or ompN or ompC
   MetaNetX MNXR101057

54. L-lysine transport via diffusion (extracellular to periplasm)
   L-Lysine [extracellular space] <=> L-Lysine [periplasm]
   Genes: phoE or ompF or ompN or ompC
   MetaNetX MNXR101269

55. L-Lyxose transport via diffusion (extracellular to periplasm)
   L-Lyxose [extracellular space] <=> L-Lyxose [periplasm]
   Genes: phoE or ompF or ompN or ompC
   MetaNetX MNXR101272

56. D-mannose transport via diffusion (extracellular to periplasm)
   D-Mannose [extracellular space] <=> D-Mannose [periplasm]
   Genes: phoE or ompF or ompN or ompC
   MetaNetX MNXR101402

57. Mannose 6-phosphate transport via diffusion (extracellular to periplasm)
   D-Mannose 6-phosphate [extracellular space] <=> D-Mannose 6-phosphate [periplasm]
   Genes: ompC or phoE or ompF or ompN
   MetaNetX MNXR101385

58. Melibiose transport via diffusion (extracellular to periplasm)
   Melibiose [extracellular space] <=> Melibiose [periplasm]
   Genes: phoE or ompF or ompN or ompC
   MetaNetX MNXR138589

59. Dimethyl sulfoxide transport via diffusion (extracellular to periplasm)
   Dimethyl sulfoxide [extracellular space] <=> Dimethyl sulfoxide [periplasm]
   Genes: phoE or ompF or ompN or ompC
   Rhea 29700, 29701; MetaNetX MNXR97533

60. D-fructose transport via diffusion (extracellular to periplasm)
   D-Fructose [extracellular space] <=> D-Fructose [periplasm]
   Genes: phoE or ompF or ompN or ompC
   MetaNetX MNXR99663

61. L-fucose transport via diffusion (extracellular to periplasm)
   L-Fucose [extracellular space] <=> L-Fucose [periplasm]
   Genes: phoE or ompF or ompN or ompC
   MetaNetX MNXR99704

62. Fumarate transport via diffusion (extracellular to periplasm)
   Fumarate [extracellular space] <=> Fumarate [periplasm]
   Genes: phoE or ompF or ompN or ompC
   MetaNetX MNXR99715

63. Iron (II) transport via diffusion (extracellular to periplasm)
   Fe2+ [extracellular space] <=> Fe2+ [periplasm]
   Genes: ompN or ompC or phoE or ompF
   Rhea 28488, 28487; MetaNetX MNXR99505

64. NMN transport via diffusion (extracellular to periplasm)
   NMN [extracellular space] <=> NMN [periplasm]
   Genes: phoE or ompF or ompN or ompC
   Rhea 28485, 28483; MetaNetX MNXR101972

65. Nitrite transport via diffusion (extracellular to periplasm)
   Nitrite [extracellular space] <=> Nitrite [periplasm]
   Genes: phoE or ompF or ompN or ompC
   Rhea 28983, 28986; MetaNetX MNXR101912

66. 23cAMP transport via diffusion (extracellular to periplasm)
   2',3'-Cyclic AMP [extracellular space] <=> 2',3'-Cyclic AMP [periplasm]
   Genes: phoE or ompF or ompN or ompC
   MetaNetX MNXR94718

67. 23cCMP transport via diffusion (extracellular to periplasm)
   2',3'-Cyclic CMP [extracellular space] <=> 2',3'-Cyclic CMP [periplasm]
   Genes: phoE or ompF or ompN or ompC
   MetaNetX MNXR94720

68. 23cUMP transport via diffusion (extracellular to periplasm)
   2',3'-Cyclic UMP [extracellular space] <=> 2',3'-Cyclic UMP [periplasm]
   Genes: phoE or ompF or ompN or ompC
   MetaNetX MNXR94726

69. 23cGMP transport via diffusion (extracellular to periplasm)
   2',3'-Cyclic GMP [extracellular space] <=> 2',3'-Cyclic GMP [periplasm]
   Genes: phoE or ompF or ompN or ompC
   MetaNetX MNXR94721

70. 3AMP transport via diffusion (extracellular to periplasm)
   3 AMP [extracellular space] <=> 3 AMP [periplasm]
   Genes: phoE or ompF or ompN or ompC
   MetaNetX MNXR94857

71. 3CMP transport via diffusion (extracellular to periplasm)
   3 CMP [extracellular space] <=> 3 CMP [periplasm]
   Genes: phoE or ompF or ompN or ompC
   MetaNetX MNXR94861

72. GDP transport via diffusion (extracellular to periplasm)
   GDP [extracellular space] <=> GDP [periplasm]
   Genes: ompF or ompN or ompC or phoE
   MetaNetX MNXR100096

73. Trimethylamine transport via diffusion (extracellular to periplasm)
   Trimethylamine [extracellular space] <=> Trimethylamine [periplasm]
   Genes: phoE or ompF or ompN or ompC
   MetaNetX MNXR104884

74. Trimethylamine N-oxide transport via diffusion (extracellular to periplasm)
   Trimethylamine N-oxide [extracellular space] <=> Trimethylamine N-oxide [periplasm]
   Genes: phoE or ompF or ompN or ompC
   MetaNetX MNXR104882

75. Trehalose transport via diffusion (extracellular to periplasm)
   Trehalose [extracellular space] <=> Trehalose [periplasm]
   Genes: phoE or ompF or ompN or ompC
   Rhea 17631, 17632; MetaNetX MNXR104933

76. L-tryptophan transport via diffusion (extracellular to periplasm)
   L-Tryptophan [extracellular space] <=> L-Tryptophan [periplasm]
   Genes: phoE or ompF or ompN or ompC
   MetaNetX MNXR104949

77. Pantothenate transport via diffusion (extracellular to periplasm)
   (R)-Pantothenate [extracellular space] <=> (R)-Pantothenate [periplasm]
   Genes: phoE or ompF or ompN or ompC
   Rhea 34978, 34975; MetaNetX MNXR103051

78. Thiosulfate transport via diffusion (extracellular to periplasm)
   Thiosulfate [extracellular space] <=> Thiosulfate [periplasm]
   Genes: phoE or ompF or ompN or ompC
   Rhea 32808, 32810; MetaNetX MNXR104966

79. L-tyrosine transport via diffusion (extracellular to periplasm)
   L-Tyrosine [extracellular space] <=> L-Tyrosine [periplasm]
   Genes: phoE or ompF or ompN or ompC
   MetaNetX MNXR105002

80. Uracil transport via diffusion (extracellular to periplasm)
   Uracil [extracellular space] <=> Uracil [periplasm]
   Genes: phoE or ompF or ompN or ompC
   Rhea 27320, 28622; MetaNetX MNXR105147

81. Urea transport via diffusion (extracellular to periplasm)
   Urea [extracellular space] <=> Urea [periplasm]
   Genes: phoE or ompF or ompN or ompC
   Rhea 32802, 32799; MetaNetX MNXR105156

82. Ethanesulfonate transport via diffusion (extracellular to periplasm)
   Ethanesulfonate [extracellular space] <=> Ethanesulfonate [periplasm]
   Genes: phoE or ompF or ompN or ompC
   MetaNetX MNXR97978

83. Butanesulfonate transport via diffusion (extracellular to periplasm)
   Butanesulfonate [extracellular space] <=> Butanesulfonate [periplasm]
   Genes: phoE or ompF or ompN or ompC
   MetaNetX MNXR96351

84. Lipoate transport via diffusion (extracellular to periplasm)
   Lipoate [extracellular space] <=> Lipoate [periplasm]
   Genes: ompN or ompC or ompF or phoE
   Rhea 29755, 29758; MetaNetX MNXR101092

85. L-valine transport via diffusion (extracellular to periplasm)
   L-Valine [extracellular space] <=> L-Valine [periplasm]
   Genes: phoE or ompF or ompN or ompC
   Rhea 29706, 29703; MetaNetX MNXR105190

86. Xanthine transport via diffusion (extracellular to periplasm)
   Xanthine [extracellular space] <=> Xanthine [periplasm]
   Genes: phoE or ompF or ompN or ompC
   MetaNetX MNXR105226

87. D-xylose transport via diffusion (extracellular to periplasm)
   D-Xylose [extracellular space] <=> D-Xylose [periplasm]
   Genes: phoE or ompF or ompN or ompC
   MetaNetX MNXR105270

88. 3-phenylpropionate transport via diffusion (extracellular to periplasm)
   Phenylpropanoate [extracellular space] <=> Phenylpropanoate [periplasm]
   Genes: phoE or ompF or ompN or ompC
   Rhea 29748, 29750; MetaNetX MNXR103136

89. 4-aminobutyrate transport via diffusion (extracellular to periplasm)
   4-Aminobutanoate [extracellular space] <=> 4-Aminobutanoate [periplasm]
   Genes: phoE or ompF or ompN or ompC
   Rhea 35035, 35036; MetaNetX MNXR94993

90. Phosphonate transport via diffusion (extracellular to periplasm)
   Phosphonate [extracellular space] <=> Phosphonate [periplasm]
   Genes: phoE or ompF or ompN or ompC
   MetaNetX MNXR103151

91. Beta D-galactose transport via diffusion (extracellular to periplasm)
   Beta D-Galactose [extracellular space] <=> Beta D-Galactose [periplasm]
   Genes: ompC or phoE or ompF or ompN
   MetaNetX MNXR99953

92. Putrescine transport via diffusion (extracellular to periplasm)
   Putrescine [extracellular space] <=> Putrescine [periplasm]
   Genes: phoE or ompF or ompN or ompC
   MetaNetX MNXR103339

93. Pyruvate transport via diffusion (extracellular to periplasm)
   Pyruvate [extracellular space] <=> Pyruvate [periplasm]
   Genes: phoE or ompF or ompN or ompC
   MetaNetX MNXR103384

94. Sulfoaceate transport via diffusion (extracellular to periplasm)
   Sulfoacetate [extracellular space] <=> Sulfoacetate [periplasm]
   Genes: ompN or ompC or phoE or ompF
   MetaNetX MNXR104646

95. D-serine transport via diffusion (extracellular to periplasm)
   D-Serine [extracellular space] <=> D-Serine [periplasm]
   Genes: phoE or ompF or ompN or ompC
   Rhea 29457, 29456; MetaNetX MNXR97799

96. L-serine transport via diffusion (extracellular to periplasm)
   L-Serine [extracellular space] <=> L-Serine [periplasm]
   Genes: phoE or ompF or ompN or ompC
   Rhea 35033, 35034; MetaNetX MNXR104354

97. Nitric oxide transport via diffusion (extracellular to periplasm)
   Nitric oxide [extracellular space] <=> Nitric oxide [periplasm]
   Genes: phoE or ompF or ompN or ompC
   MetaNetX MNXR101998

98. Nitrious oxide transport via diffusion (extracellular to periplasm)
   Nitrous oxide [extracellular space] <=> Nitrous oxide [periplasm]
   Genes: phoE or ompF or ompN or ompC
   MetaNetX MNXR101797

99. Phenethylamine transport via diffusion (extracellular to periplasm)
   Phenethylamine [extracellular space] <=> Phenethylamine [periplasm]
   Genes: phoE or ompF or ompN or ompC
   Rhea 29745, 29744; MetaNetX MNXR102462

100. Phenethylacetaldehyde transport via diffusion (extracellular to periplasm)
   Phenylacetaldehyde [extracellular space] <=> Phenylacetaldehyde [periplasm]
   Genes: phoE or ompF or ompN or ompC
   MetaNetX MNXR102312

101. N-acetyl-D-galactosamine 1-phosphate transport via diffusion (extracellular to periplasm)
   N-Acetyl-D-galactosamine 1-phosphate [extracellular space] <=> N-Acetyl-D-galactosamine 1-phosphate [periplasm]
   Genes: phoE or ompF or ompN or ompC
   MetaNetX MNXR95234

102. N-acetyl-D-galactosamine transport via diffusion (extracellular to periplasm)
   N-Acetyl-D-galactosamine [extracellular space] <=> N-Acetyl-D-galactosamine [periplasm]
   Genes: phoE or ompF or ompN or ompC
   MetaNetX MNXR95244

103. D-glucuronate 1-phosphate transport via diffusion (extracellular to periplasm)
   D-Glucuronate 1-phosphate [extracellular space] <=> D-Glucuronate 1-phosphate [periplasm]
   Genes: phoE or ompF or ompN or ompC
   MetaNetX MNXR100231

104. UDP-D-glucuronate transport via diffusion (extracellular to periplasm)
   UDP-D-glucuronate [extracellular space] <=> UDP-D-glucuronate [periplasm]
   Genes: phoE or ompF or ompN or ompC
   MetaNetX MNXR105066

105. Isethionate transport via diffusion (extracellular to periplasm)
   Isethionic acid [extracellular space] <=> Isethionic acid [periplasm]
   Genes: phoE or ompF or ompN or ompC
   MetaNetX MNXR100881

106. UDPglucose transport via diffusion (extracellular to periplasm)
   UDPglucose [extracellular space] <=> UDPglucose [periplasm]
   Genes: phoE or ompF or ompN or ompC
   MetaNetX MNXR143086

107. UDPgalactose transport via diffusion (extracellular to periplasm)
   UDPgalactose [extracellular space] <=> UDPgalactose [periplasm]
   Genes: ompF or ompN or ompC or phoE
   MetaNetX MNXR105061

108. N-acetyl-D-glucosamine 1-phosphate transport via diffusion (extracellular to periplasm)
   N-Acetyl-D-glucosamine 1-phosphate [extracellular space] <=> N-Acetyl-D-glucosamine 1-phosphate [periplasm]
   Genes: phoE or ompF or ompN or ompC
   MetaNetX MNXR95246

109. UDP-N-acetyl-D-glucosamine transport via diffusion (extracellular to periplasm)
   UDP-N-acetyl-D-glucosamine [extracellular space] <=> UDP-N-acetyl-D-glucosamine [periplasm]
   Genes: phoE or ompF or ompN or ompC
   MetaNetX MNXR105021

110. UDP-N-acetyl-D-galactosamine transport via diffusion (extracellular to periplasm)
   UDP-N-acetyl-D-galactosamine [extracellular space] <=> UDP-N-acetyl-D-galactosamine [periplasm]
   Genes: phoE or ompF or ompN or ompC
   MetaNetX MNXR105046

111. Cyanide transport via diffusion (extracellular to periplasm)
   Hydrogen cyanide [extracellular space] <=> Hydrogen cyanide [periplasm]
   Genes: phoE or ompF or ompN or ompC
   MetaNetX MNXR96957

112. Sulfite transport via diffusion (extracellular to periplasm)
   Sulfite [extracellular space] <=> Sulfite [periplasm]
   Genes: phoE or ompF or ompN or ompC
   MetaNetX MNXR104460

113. Thiocyanate transport via diffusion (extracellular to periplasm)
   Thiocyanate [extracellular space] <=> Thiocyanate [periplasm]
   Genes: phoE or ompF or ompN or ompC
   MetaNetX MNXR104749

114. L-methionine S-oxide diffusion (extracellular)
   L-Methionine Sulfoxide [extracellular space] <=> L-Methionine Sulfoxide [periplasm]
   Genes: phoE or ompF or ompN or ompC
   MetaNetX MNXR101483

115. L-methionine R-oxide diffusion (extracellular)
   L-methionine-R-sulfoxide [extracellular space] <=> L-methionine-R-sulfoxide [periplasm]
   Genes: phoE or ompF or ompN or ompC
   MetaNetX MNXR138593

116. 3UMP transport via diffusion (extracellular to periplasm)
   3 UMP [extracellular space] <=> 3 UMP [periplasm]
   Genes: phoE or ompF or ompN or ompC
   MetaNetX MNXR94983

117. Methanesulfonate transport via diffusion (extracellular to periplasm)
   Methanesulfonate [extracellular space] <=> Methanesulfonate [periplasm]
   Genes: phoE or ompF or ompN or ompC
   MetaNetX MNXR101742

118. 3GMP transport via diffusion (extracellular to periplasm)
   Guanosine 3 phosphate [extracellular space] <=> Guanosine 3 phosphate [periplasm]
   Genes: phoE or ompF or ompN or ompC
   MetaNetX MNXR94868

119. Sulfate transport via diffusion (extracellular to periplasm)
   Sulfate [extracellular space] <=> Sulfate [periplasm]
   Genes: phoE or ompF or ompN or ompC
   Rhea 34983, 34984; MetaNetX MNXR104469

120. Dopamine transport via diffusion (extracellular to periplasm)
   Dopamine [extracellular space] <=> Dopamine [periplasm]
   Genes: phoE or ompF or ompN or ompC
   MetaNetX MNXR97758

121. 4-hydroxyphenylacetaldehyde transport via diffusion (extracellular to periplasm)
   4-Hydroxyphenylacetaldehyde [extracellular space] <=> 4-Hydroxyphenylacetaldehyde [periplasm]
   Genes: phoE or ompF or ompN or ompC
   MetaNetX MNXR95017

122. Spermidine transport via diffusion (extracellular to periplasm)
   Spermidine [extracellular space] <=> Spermidine [periplasm]
   Genes: ompC or phoE or ompF or ompN
   Rhea 35040, 35039; MetaNetX MNXR104495

123. Ethanolamine transport via diffusion (extracellular)
   Ethanolamine [extracellular space] <=> Ethanolamine [periplasm]
   Genes: phoE or ompF or ompN or ompC
   Rhea 32750, 32749; MetaNetX MNXR97974

124. Glycerophosphserine transport via diffusion (extracellular to periplasm)
   Glycerophosphoserine [extracellular space] <=> Glycerophosphoserine [periplasm]
   Genes: phoE or ompF or ompN or ompC
   MetaNetX MNXR99893

125. Succinate transport via diffusion (extracellular to periplasm)
   Succinate [extracellular space] <=> Succinate [periplasm]
   Genes: phoE or ompF or ompN or ompC
   MetaNetX MNXR104619

126. Sucrose transport transport via diffusion (extracellular to periplasm)
   Sucrose [extracellular space] <=> Sucrose [periplasm]
   Genes: phoE or ompF or ompN or ompC
   MetaNetX MNXR104641

127. Glycerol-2-phosphate transport via diffusion (extracellular to periplasm)
   Glycerol 2-phosphate [extracellular space] <=> Glycerol 2-phosphate [periplasm]
   Genes: phoE or ompF or ompN or ompC
   MetaNetX MNXR100319

128. Phospho-L-serine transport via diffusion (extracellular to periplasm)
   O-Phospho-L-serine [extracellular space] <=> O-Phospho-L-serine [periplasm]
   Genes: phoE or ompF or ompN or ompC
   MetaNetX MNXR103246

129. Tartrate transport via diffusion (extracellular to periplasm)
   L-tartrate [extracellular space] <=> L-tartrate [periplasm]
   Genes: phoE or ompF or ompN or ompC
   MetaNetX MNXR104724

130. Ribose 5-phosphate transport via diffusion (extracellular to periplasm)
   Alpha-D-Ribose 5-phosphate [extracellular space] <=> Alpha-D-Ribose 5-phosphate [periplasm]
   Genes: phoE or ompF or ompN or ompC
   MetaNetX MNXR103411

131. Phospho-L-threonine transport via diffusion (extracellular to periplasm)
   L-Threonine O-3-phosphate [extracellular space] <=> L-Threonine O-3-phosphate [periplasm]
   Genes: phoE or ompF or ompN or ompC
   MetaNetX MNXR104845

132. Phopho-L-tyrosine transport via diffusion (extracellular to periplasm)
   Phosphotyrosine [extracellular space] <=> Phosphotyrosine [periplasm]
   Genes: phoE or ompF or ompN or ompC
   MetaNetX MNXR104999

133. Taurine transport via diffusion (extracellular to periplasm)
   Taurine [extracellular space] <=> Taurine [periplasm]
   Genes: phoE or ompF or ompN or ompC
   MetaNetX MNXR104733

134. L-threonine transport via diffusion (extracellular to periplasm)
   L-Threonine [extracellular space] <=> L-Threonine [periplasm]
   Genes: phoE or ompF or ompN or ompC
   Rhea 35022, 35020; MetaNetX MNXR104852

135. Thymidine transport via diffusion (extracellular to periplasm)
   Thymidine [extracellular space] <=> Thymidine [periplasm]
   Genes: phoE or ompF or ompN or ompC
   MetaNetX MNXR104821

136. Citrate transport via diffusion (extracellular to periplasm)
   Citrate [extracellular space] <=> Citrate [periplasm]
   Genes: phoE or ompF or ompN or ompC
   Rhea 33184, 33186; MetaNetX MNXR96756

137. N-Acetyl-D-glucosamine transport via diffusion (extracellular to periplasm)
   N-Acetyl-D-glucosamine [extracellular space] <=> N-Acetyl-D-glucosamine [periplasm]
   Genes: phoE or ompF or ompN or ompC
   MetaNetX MNXR95252

138. D-methionine transport via diffusion (extracellular to periplasm)
   D-Methionine [extracellular space] <=> D-Methionine [periplasm]
   Genes: phoE or ompF or ompN or ompC
   Rhea 34913, 34912; MetaNetX MNXR101473